Pathway: Metabolic pathways - Fragilariopsis cylindrus (part 7 of 7)
KEGG pathway fcy01100
Organism: Fragilariopsis cylindrus (Eukaryotes > Protists > Stramenopiles > Diatoms)
Derived from the reference map by orthology, which does not show that the pathway is active here.
Only part of this genome's gene assignments is listed here.

[Further reactions]
  1-Organyl-2-lyso-sn-glycero-3-phosphocholine <=> 1-Radyl-2-acyl-sn-glycero-3-phosphocholine. 1-Radyl-2-acyl-sn-glycero-3-phosphocholine + H2O <=> 1-Organyl-2-lyso-sn-glycero-3-phosphocholine + Carboxylate (R07387, EC 3.1.1.4). Catalysed by secretory phospholipase A2: FRACYDRAFT_195029; TAG lipase / steryl ester hydrolase / phospholipase A2 / LPA acyltransferase: FRACYDRAFT_178296.
  2-Acetyl-1-alkyl-sn-glycero-3-phosphocholine <=> 1-Organyl-2-lyso-sn-glycero-3-phosphocholine. 2-Acetyl-1-alkyl-sn-glycero-3-phosphocholine + H2O <=> 1-Organyl-2-lyso-sn-glycero-3-phosphocholine + Acetate (R04452, EC 3.1.1.47). Catalysed by platelet-activating factor acetylhydrolase IB subunit alpha: FRACYDRAFT_271602.
  1,2-Diacyl-sn-glycerol <=> Phosphatidate. ATP + 1,2-Diacyl-sn-glycerol <=> ADP + Phosphatidate (R02240, EC 2.7.1.107). Catalysed by diacylglycerol kinase (ATP): FRACYDRAFT_178092.
  1,2-Diacyl-3-beta-D-galactosyl-sn-glycerol <=> 1,2-Diacyl-sn-glycerol. UDP-alpha-D-galactose + 1,2-Diacyl-sn-glycerol <=> UDP + 1,2-Diacyl-3-beta-D-galactosyl-sn-glycerol (R02691, EC 2.4.1.46). Catalysed by 1,2-diacylglycerol 3-beta-galactosyltransferase: FRACYDRAFT_198887.
  cis-4-Hydroxy-D-proline <=> 1-Pyrroline-4-hydroxy-2-carboxylate. cis-4-Hydroxy-D-proline + Oxygen <=> 1-Pyrroline-4-hydroxy-2-carboxylate + Hydrogen peroxide (R04221, EC 1.4.3.3). Catalysed by D-amino-acid oxidase: FRACYDRAFT_206086.
  3-(Methylthio)propanoate <=> 1,2-Dihydroxy-5-(methylthio)pent-1-en-3-one. 1,2-Dihydroxy-5-(methylthio)pent-1-en-3-one + Oxygen <=> 3-(Methylthio)propanoate + Formate + CO (R07363, EC 1.13.11.53). Catalysed by 1,2-dihydroxy-3-keto-5-methylthiopentene dioxygenase: FRACYDRAFT_143530, FRACYDRAFT_224665, FRACYDRAFT_269716.
  Globotriaosylceramide <=> Globoside. H2O + Globoside <=> N-Acetyl-D-galactosamine + Globotriaosylceramide (R05963, EC 3.2.1.52). Catalysed by hexosaminidase: HEXB1_1.
  GM3 <=> GM2. GM2 + H2O <=> GM3 + N-Acetyl-D-galactosamine (R06004, EC 3.2.1.52). Catalysed by hexosaminidase: HEXB1_1.
  CDP-diacylglycerol <=> Phosphatidylglycerophosphate. CDP-diacylglycerol + sn-Glycerol 3-phosphate <=> CMP + Phosphatidylglycerophosphate (R01801, EC 2.7.8.5). Catalysed by CDP-diacylglycerol---glycerol-3-phosphate 3-phosphatidyltransferase: FRACYDRAFT_244906.
  Phosphatidylglycerophosphate <=> Phosphatidylglycerol. Phosphatidylglycerophosphate + H2O <=> Phosphatidylglycerol + Orthophosphate (R02029, EC 3.1.3.27). Catalysed by phosphatidylglycerophosphatase: FRACYDRAFT_185515.
  CDP-diacylglycerol + Phosphatidylglycerol <=> Cardiolipin. Phosphatidylglycerol + CDP-diacylglycerol <=> Cardiolipin + CMP (R02030, EC 2.7.8.41). Catalysed by cardiolipin synthase (CMP-forming): FRACYDRAFT_153122.
  D-Glucose 6-phosphate <=> D-Glucose. ATP + D-Glucose <=> ADP + D-Glucose 6-phosphate (R00299, EC 2.7.1.2). Catalysed by glucokinase: GLK2.
  D-Glucose 6-phosphate <=> D-Fructose 6-phosphate (R00771, EC 5.3.1.9). Catalysed by glucose-6-phosphate isomerase: G6PI2, G6PI1, G6PI3.
  D-Glucose 6-phosphate <=> 1D-myo-Inositol 3-phosphate (R07324, EC 5.5.1.4). Catalysed by myo-inositol-1-phosphate synthase: INPS1 (FRACYDRAFT_185965).
  D-Ornithine <=> 5-Amino-2-oxopentanoic acid. D-Ornithine + H2O + Oxygen <=> 5-Amino-2-oxopentanoic acid + Ammonia + Hydrogen peroxide (R02457, EC 1.4.3.3). Catalysed by D-amino-acid oxidase: FRACYDRAFT_206086.
  Lactosylceramide sulfate <=> Gangliotriaosylceramide-II3 sulfate. Gangliotriaosylceramide-II3 sulfate + H2O <=> Lactosylceramide sulfate + N-Acetyl-D-galactosamine (R12963, EC 3.2.1.52). Catalysed by hexosaminidase: HEXB1_1.
  Glutathione <=> Cys-Gly. Glutathione + H2O <=> Cys-Gly + L-Glutamate (R00494, EC 3.4.19.13). Catalysed by gamma-glutamyltranspeptidase / glutathione hydrolase: GGT_2 (FRACYDRAFT_179608); gamma-glutamyltranspeptidase / glutathione hydrolase / leukotriene-C4 hydrolase: GGT_1 (FRACYDRAFT_229350).
  Cys-Gly <=> Glycine + L-Cysteine. Cys-Gly + H2O <=> L-Cysteine + Glycine (R00899, EC 3.4.11.1, 3.4.11.2). Catalysed by leucyl aminopeptidase: FRACYDRAFT_195199; aminopeptidase N: FRACYDRAFT_277665.
  Glutathione <=> (5-L-Glutamyl)-L-amino acid. Glutathione + L-Amino acid <=> Cys-Gly + (5-L-Glutamyl)-L-amino acid (R01262, EC 2.3.2.2). Catalysed by gamma-glutamyltranspeptidase / glutathione hydrolase: GGT_2; gamma-glutamyltranspeptidase / glutathione hydrolase / leukotriene-C4 hydrolase: GGT_1.
  Glutathione <=> R-S-Glutathione. RX + Glutathione <=> Halide + R-S-Glutathione (R03522, EC 2.5.1.18). Catalysed by glutathione S-transferase: DHAR3 (FRACYDRAFT_248060).
  R-S-Glutathione <=> R-S-Cysteinylglycine. R-S-Glutathione + H2O <=> R-S-Cysteinylglycine + L-Glutamate (R03916, EC 2.3.2.2). Catalysed by gamma-glutamyltranspeptidase / glutathione hydrolase: GGT_2; gamma-glutamyltranspeptidase / glutathione hydrolase / leukotriene-C4 hydrolase: GGT_1.
  R-S-Cysteinylglycine <=> S-Substituted L-cysteine. R-S-Cysteinylglycine + H2O <=> S-Substituted L-cysteine + Glycine (R04951, EC 3.4.11.1, 3.4.11.2). Catalysed by leucyl aminopeptidase: FRACYDRAFT_195199; aminopeptidase N: FRACYDRAFT_277665.
  Peptide <=> L-Proline. Peptide + H2O <=> L-Proline + Peptide (R00135, EC 3.4.11.5). Catalysed by proline iminopeptidase: FRACYDRAFT_161071, FRACYDRAFT_187295.
  P1,P3-Bis(5'-adenosyl) triphosphate <=> ADP. P1,P3-Bis(5'-adenosyl) triphosphate + H2O <=> ADP + AMP (R00187, EC 3.6.1.29). Catalysed by bis(5'-adenosyl)-triphosphatase: FRACYDRAFT_197356, FRACYDRAFT_201468.
  L-Asparagine <=> L-Aspartate. L-Asparagine + H2O <=> L-Aspartate + Ammonia (R00485, EC 3.5.1.1). Catalysed by L-asparaginase: FRACYDRAFT_187917.
  Formamide <=> Ammonia. Formamide + H2O <=> Formate + Ammonia (R00524, EC 3.5.1.49). Catalysed by formamidase: FRACYDRAFT_224738.
  L-Asparagine <=> L-Aspartate. ATP + L-Aspartate + L-Glutamine + H2O <=> AMP + Diphosphate + L-Asparagine + L-Glutamate (R00578, EC 6.3.5.4). Catalysed by asparagine synthase (glutamine-hydrolysing): FRACYDRAFT_208140, FRACYDRAFT_226762.
  IDP <=> IMP. IDP + H2O <=> IMP + Orthophosphate (R00961, EC 3.6.1.6). Catalysed by soluble calcium-activated nucleotidase 1: FRACYDRAFT_177693.
  ITP <=> IMP. ITP + H2O <=> IMP + Diphosphate (R00720, EC 3.6.1.66). Catalysed by XTP/dITP diphosphohydrolase: FRACYDRAFT_186913.
  ITP <=> IDP. ATP + IDP <=> ADP + ITP (R00722, EC 2.7.4.6). Catalysed by nucleoside-diphosphate kinase: NDK2, NDK1_1.
  Ethanol <=> Acetaldehyde. Ethanol + NAD+ <=> Acetaldehyde + NADH + H+ (R00754, EC 1.1.1.1). Catalysed by S-(hydroxymethyl)glutathione dehydrogenase / alcohol dehydrogenase: ADH2.
  Dolichyl phosphate D-mannose <=> GDP-mannose + Dolichyl phosphate. GDP-mannose + Dolichyl phosphate <=> GDP + Dolichyl phosphate D-mannose (R01009, EC 2.4.1.83). Catalysed by dolichol-phosphate mannosyltransferase subunit 3: FRACYDRAFT_267237.
  D-Ribose <=> D-Ribose 5-phosphate. ATP + D-Ribose <=> ADP + D-Ribose 5-phosphate (R01051, EC 2.7.1.15). Catalysed by ribokinase: FRACYDRAFT_159706.
  ADP-ribose <=> D-Ribose 5-phosphate. ADP-ribose + H2O <=> AMP + D-Ribose 5-phosphate (R01054, EC 3.6.1.13, 3.6.1.53). Catalysed by manganese-dependent ADP-ribose/CDP-alcohol diphosphatase: FRACYDRAFT_160037; ADP-ribose diphosphatase / 8-oxo-dGDP phosphatase / ADP-D-ribose pyrophosphorylase: FRACYDRAFT_162205.
  2-Oxosuccinamate <=> Oxaloacetate. 2-Oxosuccinamate + H2O <=> Oxaloacetate + Ammonia (R00348, EC 3.5.1.3). Catalysed by omega-amidase: FRACYDRAFT_271202.
  alpha-D-Xylose 1-phosphate <=> UDP-D-xylose. UTP + alpha-D-Xylose 1-phosphate <=> Diphosphate + UDP-D-xylose (R01471, EC 2.7.7.64). Catalysed by UDP-sugar pyrophosphorylase: USP2, USP1.
  Cob(I)alamin <=> Cobamide coenzyme. ATP + Cob(I)alamin <=> Triphosphate + Cobamide coenzyme (R01492, EC 2.5.1.17). Catalysed by cob(I)alamin adenosyltransferase: FRACYDRAFT_268193.
  Deoxycytidine <=> dCMP. dCMP + H2O <=> Deoxycytidine + Orthophosphate (R01664, EC 3.1.3.89). Catalysed by 5'-deoxynucleotidase: FRACYDRAFT_174516.
  O-Acetyl-L-homoserine <=> L-Homoserine. Acetyl-CoA + L-Homoserine <=> CoA + O-Acetyl-L-homoserine (R01776, EC 2.3.1.31). Catalysed by homoserine O-acetyltransferase/O-succinyltransferase: FRACYDRAFT_207321.
  O-Acetyl-L-homoserine <=> L-Homocysteine. O-Acetyl-L-homoserine + Thiosulfate + Thioredoxin + H+ <=> L-Homocysteine + Sulfite + Thioredoxin disulfide + Acetate (R02026). Catalysed by cystathionine gamma-synthase: FRACYDRAFT_276042.
  Histamine <=> Imidazole-4-acetaldehyde. Histamine + Oxygen + H2O <=> Imidazole-4-acetaldehyde + Ammonia + Hydrogen peroxide (R02150, EC 1.4.3.22). Catalysed by diamine oxidase: FRACYDRAFT_244491.
  Imidazole-4-acetaldehyde <=> Imidazole-4-acetate. Imidazole-4-acetaldehyde + NAD+ + H2O <=> Imidazole-4-acetate + NADH + H+ (R04065, EC 1.2.1.3). Catalysed by aldehyde dehydrogenase (NAD+): TMABA-DH.
  N-Methylhistamine <=> Methylimidazole acetaldehyde. N-Methylhistamine + H2O + Oxygen <=> Methylimidazole acetaldehyde + Ammonia + Hydrogen peroxide (R04674, EC 1.4.3.22). Catalysed by diamine oxidase: FRACYDRAFT_244491.
  5alpha-Pregnane-3,20-dione <=> Progesterone. 5alpha-Pregnane-3,20-dione + NADP+ <=> Progesterone + NADPH + H+ (R02208, EC 1.3.1.22). Catalysed by 3-oxo-5-alpha-steroid 4-dehydrogenase 1: FRACYDRAFT_193359.
  Arachidonate <=> Phosphatidylcholine. Phosphatidylcholine + H2O <=> 1-Acyl-sn-glycero-3-phosphocholine + Arachidonate (R01317, EC 3.1.1.4). Catalysed by secretory phospholipase A2: FRACYDRAFT_195029; TAG lipase / steryl ester hydrolase / phospholipase A2 / LPA acyltransferase: FRACYDRAFT_178296.
  Nicotinamide-beta-riboside <=> Nicotinamide. Nicotinamide-beta-riboside + Orthophosphate <=> Nicotinamide + alpha-D-Ribose 1-phosphate (R02294, EC 2.4.2.1). Catalysed by purine-nucleoside phosphorylase: FRACYDRAFT_189350.
  Nicotinamide-beta-riboside <=> Nicotinamide D-ribonucleotide. Nicotinamide D-ribonucleotide + H2O <=> Nicotinamide-beta-riboside + Orthophosphate (R02323, EC 3.1.3.-). Catalysed by IMP and pyridine-specific 5'-nucleotidase: FRACYDRAFT_263138.
  Deoxyuridine <=> dUMP. dUMP + H2O <=> Deoxyuridine + Orthophosphate (R02102, EC 3.1.3.89). Catalysed by 5'-deoxynucleotidase: FRACYDRAFT_174516.
  Deoxyuridine <=> Uracil. Deoxyuridine + Orthophosphate <=> Uracil + 2-Deoxy-D-ribose 1-phosphate (R02484, EC 2.4.2.1). Catalysed by purine-nucleoside phosphorylase: FRACYDRAFT_189350.
  Cinnamoyl-CoA <=> trans-Cinnamate. ATP + trans-Cinnamate + CoA <=> AMP + Diphosphate + Cinnamoyl-CoA (R02255, EC 6.2.1.12). Catalysed by 4-coumarate--CoA ligase: FRACYDRAFT_226782.
  (R)-Lactaldehyde <=> Methylglyoxal. (R)-Lactaldehyde + NAD+ <=> Methylglyoxal + NADH + H+ (R02527, EC 1.1.1.79). Catalysed by glyoxylate/hydroxypyruvate reductase: FRACYDRAFT_169636.
  Prostaglandin F2alpha <=> Prostaglandin E2. Prostaglandin F2alpha + NADP+ <=> Prostaglandin E2 + NADPH + H+ (R02581, EC 1.1.1.184, 1.1.1.189). Catalysed by carbonyl reductase 1: FRACYDRAFT_248070, FRACYDRAFT_261152.
  beta-D-Fructose 6-phosphate <=> alpha-D-Glucose 6-phosphate. alpha-D-Glucose 6-phosphate <=> beta-D-Fructose 6-phosphate (R02740, EC 5.3.1.9). Catalysed by glucose-6-phosphate isomerase: G6PI2, G6PI1, G6PI3.
  2-Deoxy-D-ribose 5-phosphate <=> Deoxyribose. 2-Deoxy-D-ribose 5-phosphate + ADP <=> Deoxyribose + ATP (R02750, EC 2.7.1.15). Catalysed by ribokinase: FRACYDRAFT_159706.
  3-Oxoacyl-[acyl-carrier protein] <=> (3R)-3-Hydroxyacyl-[acyl-carrier protein]. (3R)-3-Hydroxyacyl-[acyl-carrier protein] + NADP+ <=> 3-Oxoacyl-[acyl-carrier protein] + NADPH + H+ (R02767, EC 1.1.1.100). Catalysed by 3-oxoacyl-[acyl-carrier protein] reductase: FRACYDRAFT_188091.
  (3R)-3-Hydroxyacyl-[acyl-carrier protein] <=> trans-2,3-Dehydroacyl-[acyl-carrier protein]. (3R)-3-Hydroxyacyl-[acyl-carrier protein] <=> trans-2,3-Dehydroacyl-[acyl-carrier protein] + H2O (R10208, EC 4.2.1.59). Catalysed by 3-hydroxyacyl-[acyl-carrier-protein] dehydratase: FabA/Z.
  XTP <=> Xanthosine 5'-phosphate. XTP + H2O <=> Xanthosine 5'-phosphate + Diphosphate (R02720, EC 3.6.1.66). Catalysed by XTP/dITP diphosphohydrolase: FRACYDRAFT_186913.
  Tropine <=> Tropinone. Tropine + NADP+ <=> Tropinone + NADPH + H+ (R02832, EC 1.1.1.206). Catalysed by tropinone reductase I: FRACYDRAFT_224189.
  Leukotriene B4 <=> Leukotriene A4. Leukotriene A4 + H2O <=> Leukotriene B4 (R03057, EC 3.3.2.6). Catalysed by leukotriene-A4 hydrolase: FRACYDRAFT_157190.
  N-Formyl-L-aspartate <=> L-Aspartate. N-Formyl-L-aspartate + H2O <=> Formate + L-Aspartate (R00526, EC 3.5.1.15). Catalysed by aspartoacylase: FRACYDRAFT_269769.
  O-Acetyl-L-homoserine <=> L-Cystathionine. O-Acetyl-L-homoserine + L-Cysteine <=> L-Cystathionine + Acetate (R03217, EC 2.5.1.48). Catalysed by cystathionine gamma-synthase: FRACYDRAFT_276042.
  4-Trimethylammoniobutanal <=> 4-Trimethylammoniobutanoate. 4-Trimethylammoniobutanal + NAD+ + H2O <=> 4-Trimethylammoniobutanoate + NADH + H+ (R03283, EC 1.2.1.3). Catalysed by aldehyde dehydrogenase (NAD+): TMABA-DH.
  N6,N6,N6-Trimethyl-L-lysine <=> (3S)-3-Hydroxy-N6,N6,N6-trimethyl-L-lysine. N6,N6,N6-Trimethyl-L-lysine + 2-Oxoglutarate + Oxygen <=> (3S)-3-Hydroxy-N6,N6,N6-trimethyl-L-lysine + Succinate + CO2 (R03451, EC 1.14.11.8). Catalysed by trimethyllysine dioxygenase: TMLD (FRACYDRAFT_262191).
  Phylloquinone <=> Vitamin K1 epoxide. Phylloquinone + Oxidized dithiothreitol + H2O <=> Vitamin K1 epoxide + Dithiothreitol (R03511, EC 1.17.4.4). Catalysed by vitamin-K-epoxide reductase (warfarin-sensitive): FRACYDRAFT_267199.
  L-Selenocysteine <=> L-Alanine + Hydrogen selenide. L-Selenocysteine + Reduced acceptor <=> Hydrogen selenide + L-Alanine + Acceptor (R03599, EC 4.4.1.16). Catalysed by cysteine desulfurase / selenocysteine lyase: FRACYDRAFT_180351.
  Linoleate <=> Phosphatidylcholine. Phosphatidylcholine + H2O <=> 1-Acyl-sn-glycero-3-phosphocholine + Linoleate (R07064, EC 3.1.1.4). Catalysed by secretory phospholipase A2: FRACYDRAFT_195029; TAG lipase / steryl ester hydrolase / phospholipase A2 / LPA acyltransferase: FRACYDRAFT_178296.
  Glutaminyl-tRNA <=> L-Glutamine. ATP + L-Glutamine + tRNA(Gln) <=> AMP + Diphosphate + Glutaminyl-tRNA (R03652, EC 6.1.1.18). Catalysed by glutaminyl-tRNA synthetase: GTS3 (FRACYDRAFT_182520).
  Tryparedoxin <=> Tryparedoxin disulfide. 2'-Deoxyribonucleoside diphosphate + Tryparedoxin disulfide + H2O <=> Ribonucleoside diphosphate + Tryparedoxin (R08363, EC 1.17.4.1). Catalysed by ribonucleoside-diphosphate reductase subunit M1: FRACYDRAFT_260490, FRACYDRAFT_262579; ribonucleoside-diphosphate reductase subunit M2: RNR, FRACYDRAFT_268008.
  3-Hydroxyisovaleryl-CoA <=> 3-Methylcrotonyl-CoA. 3-Hydroxyisovaleryl-CoA <=> 3-Methylcrotonyl-CoA + H2O (R04137, EC 4.2.1.17). Catalysed by enoyl-CoA hydratase / long-chain 3-hydroxyacyl-CoA dehydrogenase: ECH_HADH2.
  Globoside <=> alpha-D-Galactosyl-(1->4)-beta-D-galactosyl-(1->4)-beta-D-glucosyl-(1<->1)-ceramide. alpha-D-Galactosyl-(1->4)-beta-D-galactosyl-(1->4)-beta-D-glucosyl-(1<->1)-ceramide + N-Acetyl-D-galactosamine <=> Globoside + H2O (R04184, EC 3.2.1.52). Catalysed by hexosaminidase: HEXB1_1.
  (2S,3S)-3-Hydroxy-2-methylbutanoyl-CoA <=> 2-Methylacetoacetyl-CoA. (2S,3S)-3-Hydroxy-2-methylbutanoyl-CoA + NAD+ <=> 2-Methylacetoacetyl-CoA + NADH + H+ (R04203, EC 1.1.1.178, 1.1.1.35). Catalysed by 3-hydroxyacyl-CoA dehydrogenase: HADH1; 3-hydroxyacyl-CoA dehydrogenase / 3-hydroxy-2-methylbutyryl-CoA dehydrogenase: FRACYDRAFT_229426.
  (2S,3S)-3-Hydroxy-2-methylbutanoyl-CoA <=> 2-Methylbut-2-enoyl-CoA. (2S,3S)-3-Hydroxy-2-methylbutanoyl-CoA <=> 2-Methylbut-2-enoyl-CoA + H2O (R04204, EC 4.2.1.17). Catalysed by enoyl-CoA hydratase / long-chain 3-hydroxyacyl-CoA dehydrogenase: ECH_HADH2.
  2-Methylbut-2-enoyl-CoA <=> (S)-2-Methylbutanoyl-CoA. (S)-2-Methylbutanoyl-CoA + Acceptor <=> 2-Methylbut-2-enoyl-CoA + Reduced acceptor (R03172, EC 1.3.8.1, 1.3.8.5). Catalysed by butyryl-CoA dehydrogenase: ACD1; short-chain 2-methylacyl-CoA dehydrogenase: ACD2.
  2-Aminoethylphosphonate <=> CMP-2-aminoethylphosphonate. CTP + 2-Aminoethylphosphonate <=> Diphosphate + CMP-2-aminoethylphosphonate (R04247, EC 2.7.7.14). Catalysed by ethanolamine-phosphate cytidylyltransferase: PCY1_1.
  CMP-2-aminoethylphosphonate <=> Diacylglyceryl-2-aminoethylphosphonate. CMP-2-aminoethylphosphonate + 1,2-Diacyl-sn-glycerol <=> CMP + Diacylglyceryl-2-aminoethylphosphonate (R04920, EC 2.7.8.1). Catalysed by ethanolaminephosphotransferase: FRACYDRAFT_157499, FRACYDRAFT_180315.
  O-1-Alk-1-enyl-2-acyl-sn-glycero-3-phosphoethanolamine <=> 1-Alkenyl-2-acylglycerol. O-1-Alk-1-enyl-2-acyl-sn-glycero-3-phosphoethanolamine + CMP <=> 1-Alkenyl-2-acylglycerol + CDP-ethanolamine (R07384, EC 2.7.8.1). Catalysed by ethanolaminephosphotransferase: FRACYDRAFT_157499, FRACYDRAFT_180315.
  N-Acetyl-D-galactosaminyl-(N-acetylneuraminyl)-D-galactosyl-D-glucosylceramide <=> GM3. N-Acetyl-D-galactosaminyl-(N-acetylneuraminyl)-D-galactosyl-D-glucosylceramide + H2O <=> GM3 + N-Acetyl-D-galactosamine (R04586, EC 3.2.1.52). Catalysed by hexosaminidase: HEXB1_1.
  5-Hydroxyindoleacetaldehyde <=> 5-Hydroxyindoleacetate. 5-Hydroxyindoleacetaldehyde + NAD+ + H2O <=> 5-Hydroxyindoleacetate + H+ + NADH (R04903, EC 1.2.1.3). Catalysed by aldehyde dehydrogenase (NAD+): TMABA-DH.
  Se-Methyl-L-selenocysteine <=> Methaneselenol. Se-Methyl-L-selenocysteine + H2O <=> Pyruvate + Ammonia + Methaneselenol (R09366, EC 4.4.1.13). Catalysed by kynurenine---oxoglutarate transaminase / cysteine-S-conjugate beta-lyase / glutamine---phenylpyruvate transaminase: FRACYDRAFT_157973, FRACYDRAFT_195837.
  L-Selenocysteine <=> L-Selenocystathionine. O-Phosphorylhomoserine + L-Selenocysteine <=> L-Selenocystathionine + Orthophosphate (R04944, EC 2.5.1.48). Catalysed by cystathionine gamma-synthase: FRACYDRAFT_276042.
  L-Selenocystathionine <=> Selenohomocysteine. L-Selenocystathionine + H2O <=> Selenohomocysteine + Ammonia + Pyruvate (R04941, EC 4.4.1.13). Catalysed by kynurenine---oxoglutarate transaminase / cysteine-S-conjugate beta-lyase / glutamine---phenylpyruvate transaminase: FRACYDRAFT_157973, FRACYDRAFT_195837.
  Selenohomocysteine <=> L-Selenomethionine. Selenohomocysteine + 5-Methyltetrahydropteroyltri-L-glutamate <=> L-Selenomethionine + Tetrahydropteroyltri-L-glutamate (R09365, EC 2.1.1.13, 2.1.1.14). Catalysed by 5-methyltetrahydrofolate--homocysteine methyltransferase: FRACYDRAFT_207237; 5-methyltetrahydropteroyltriglutamate--homocysteine methyltransferase: FRACYDRAFT_228154.
  L-Selenocysteine <=> L-Selenocystathionine. O-Succinyl-L-homoserine + L-Selenocysteine <=> L-Selenocystathionine + Succinate (R04946, EC 2.5.1.48). Catalysed by cystathionine gamma-synthase: FRACYDRAFT_276042.
  GA2 <=> Lactosylceramide. GA2 + H2O <=> Lactosylceramide + N-Acetyl-D-galactosamine (R03492, EC 3.2.1.52). Catalysed by hexosaminidase: HEXB1_1.
  trans-3-Chloroacrylic acid <=> trans-3-Chloroallyl aldehyde. trans-3-Chloroallyl aldehyde + H2O <=> trans-3-Chloroacrylic acid + 2 H+ (R05237, EC 1.2.1.3). Catalysed by aldehyde dehydrogenase (NAD+): TMABA-DH.
  trans-3-Chloroallyl aldehyde <=> trans-3-Chloro-2-propene-1-ol. trans-3-Chloro-2-propene-1-ol + NAD+ <=> trans-3-Chloroallyl aldehyde + NADH + H+ (R05233, EC 1.1.1.1). Catalysed by S-(hydroxymethyl)glutathione dehydrogenase / alcohol dehydrogenase: ADH2.
  cis-3-Chloroacrylic acid <=> cis-3-Chloroallyl aldehyde. cis-3-Chloroallyl aldehyde + H2O <=> cis-3-Chloroacrylic acid + 2 H+ (R05238, EC 1.2.1.3). Catalysed by aldehyde dehydrogenase (NAD+): TMABA-DH.
  cis-3-Chloroallyl aldehyde <=> cis-3-Chloro-2-propene-1-ol. cis-3-Chloro-2-propene-1-ol + NAD+ <=> cis-3-Chloroallyl aldehyde + NADH + H+ (R05234, EC 1.1.1.1). Catalysed by S-(hydroxymethyl)glutathione dehydrogenase / alcohol dehydrogenase: ADH2.
  Chloroacetic acid <=> Chloroacetaldehyde. Chloroacetaldehyde + NAD+ + H2O <=> Chloroacetic acid + NADH + H+ (R05286, EC 1.2.1.3). Catalysed by aldehyde dehydrogenase (NAD+): TMABA-DH.
  L-Allothreonine <=> Glycine. L-Allothreonine <=> Glycine + Acetaldehyde (R06171, EC 4.1.2.48). Catalysed by threonine aldolase: FRACYDRAFT_236986.
  1-(1-Alkenyl)-sn-glycero-3-phosphoethanolamine <=> O-1-Alk-1-enyl-2-acyl-sn-glycero-3-phosphoethanolamine. O-1-Alk-1-enyl-2-acyl-sn-glycero-3-phosphoethanolamine + H2O <=> 1-(1-Alkenyl)-sn-glycero-3-phosphoethanolamine + Carboxylate (R07379, EC 3.1.1.4). Catalysed by secretory phospholipase A2: FRACYDRAFT_195029; TAG lipase / steryl ester hydrolase / phospholipase A2 / LPA acyltransferase: FRACYDRAFT_178296.
  N-Acetyl-D-galactosamine <=> N-Acetyl-alpha-D-galactosamine 1-phosphate. N-Acetyl-D-galactosamine + ATP <=> N-Acetyl-alpha-D-galactosamine 1-phosphate + ADP (R08967, EC 2.7.1.157). Catalysed by N-acetylgalactosamine kinase: GALK2_1 (FRACYDRAFT_264529).
  Chlorophyll b <=> Chlorophyllide b. Chlorophyllide b + Phytyl diphosphate <=> Chlorophyll b + Diphosphate (R09067, EC 2.5.1.62). Catalysed by chlorophyll/bacteriochlorophyll a synthase: ChlG.
  Phosphatidylinositol-3,4,5-trisphosphate <=> 1-Phosphatidyl-1D-myo-inositol 3,4-bisphosphate. Phosphatidylinositol-3,4,5-trisphosphate + H2O <=> 1-Phosphatidyl-1D-myo-inositol 3,4-bisphosphate + Orthophosphate (R09827, EC 3.1.3.36). Catalysed by inositol polyphosphate 5-phosphatase INPP5B/F: FRACYDRAFT_194512.
  Leukotriene C4 <=> Leukotriene D4. Leukotriene C4 + H2O <=> Leukotriene D4 + L-Glutamate (R09875, EC 3.4.19.14). Catalysed by gamma-glutamyltranspeptidase / glutathione hydrolase / leukotriene-C4 hydrolase: GGT_1.
  1D-chiro-Inositol <=> 1-Keto-D-chiro-inositol. 1D-chiro-Inositol + NAD+ <=> 1-Keto-D-chiro-inositol + NADH + H+ (R09951, EC 1.1.1.369). Catalysed by myo-inositol 2-dehydrogenase / D-chiro-inositol 1-dehydrogenase: InDH1.
  2,3-Epoxymenaquinone <=> Menaquinone. 2,3-Epoxymenaquinone + Dithiothreitol <=> Menaquinone + Oxidized dithiothreitol + H2O (R09992, EC 1.17.4.4). Catalysed by vitamin-K-epoxide reductase (warfarin-sensitive): FRACYDRAFT_267199.
  Linamarin <=> Acetone cyanohydrin. Linamarin + H2O <=> Acetone cyanohydrin + beta-D-Glucose (R10040, EC 3.2.1.21). Catalysed by beta-glucosidase: BGL3.
  1-Phosphatidyl-1D-myo-inositol 3,5-bisphosphate <=> 1-Phosphatidyl-1D-myo-inositol 5-phosphate. 1-Phosphatidyl-1D-myo-inositol 3,5-bisphosphate + H2O <=> 1-Phosphatidyl-1D-myo-inositol 5-phosphate + Orthophosphate (R10928, EC 3.1.3.95). Catalysed by myotubularin-related protein 1/2: FRACYDRAFT_182698.
  (S)-2-Aminobutanoate <=> 2-Oxobutanoate. (S)-2-Aminobutanoate + 2-Oxoglutarate <=> 2-Oxobutanoate + L-Glutamate (R10991, EC 2.6.1.42). Catalysed by branched-chain amino acid aminotransferase: FRACYDRAFT_246460, FRACYDRAFT_259813, FRACYDRAFT_275677.
  (S)-2-Aminobutanoate <=> gamma-L-Glutamyl-L-2-aminobutyrate. ATP + L-Glutamate + (S)-2-Aminobutanoate <=> ADP + Orthophosphate + gamma-L-Glutamyl-L-2-aminobutyrate (R10993, EC 6.3.2.2). Catalysed by glutamate---cysteine ligase catalytic subunit: GGCS.
  gamma-L-Glutamyl-L-2-aminobutyrate <=> Ophthalmate. ATP + gamma-L-Glutamyl-L-2-aminobutyrate + Glycine <=> ADP + Orthophosphate + Ophthalmate (R10994, EC 6.3.2.3). Catalysed by glutathione synthase: GSS.
  (2R)-4-(Dimethylsulfaniumyl)-2-hydroxybutanoate <=> S,S-Dimethyl-beta-propiothetin (R13447). Catalysed by DMSHB decarboxylase: FRACYDRAFT_239252.
  Daidzin <=> Daidzein. Daidzin + H2O <=> Daidzein + beta-D-Glucose (R13051, EC 3.2.1.21). Catalysed by beta-glucosidase: BGL3.

[Other genes on the map]
  FRACYDRAFT_271239: ubiquinol-cytochrome c r [K00411; EC 7.1.1.8]
  ATPC (FRACYDRAFT_208175): F-type H+-transporting ATPase subunit gamma [K02115]
  FRACYDRAFT_267741: epsilon subunit of F1F0-ATP synthase N-terminal domain-containing protein [K02134]
  FRACYDRAFT_271807: hypothetical protein [K02135]
  FRACYDRAFT_170746: V-ATPase subunit A4 [K02145; EC 7.1.2.2]
  FRACYDRAFT_261296: vacuolar ATPase B subunit [K02147]
  FRACYDRAFT_228005: vacuolar ATP synthase [K02151]
  FRACYDRAFT_206240: putative vacuolar proton translocating ATPase A subunit [K02154]
  FRACYDRAFT_224218: putative vacuolar proton translocating ATPase A subunit [K02154]
  FRACYDRAFT_264839: putative vacuolar proton translocating ATPase A subunit [K02154]
  FRACYDRAFT_206714: hypothetical protein [K02155]
  FRACYDRAFT_267224: V-type ATPase 16 kDa proteolipid subunit [K02155]
  FRACYDRAFT_142796: cytochrome c oxidase assembly protein CtaG/Cox11 [K02258]
  FRACYDRAFT_267145: cytochrome c oxidase subunit H [K02267]
  PC_1 (FRACYDRAFT_272258): plastocyanin [K02638]
  PsaE (FRACYDRAFT_235558): photosystem I subunit IV [K02693]
  OEE1 (FRACYDRAFT_167955): photosystem II oxygen-evolving enhancer protein 1 [K02716]
  FRACYDRAFT_268077: photosystem II PsbU protein [K02719]
  ACATN1_1 (FRACYDRAFT_185093): MFS transporter, PAT family, solute carrier family 33 (acetyl-CoA transportor), member 1 [K03372; EC 2.3.1.-]
  FRACYDRAFT_267226: hypothetical protein [K03661]
  FRACYDRAFT_188848: NAD(P)-binding protein [K03953]
  ACP2 (FRACYDRAFT_173760): NADH dehydrogenase (ubiquinone) 1 alpha/beta subcomplex 1, acyl-carrier protein [K03955]
  FRACYDRAFT_145259: hypothetical protein [K03965]
  FRACYDRAFT_268784: Cytochrom_C-domain-containing protein [K08738]
  LHCR2 (FRACYDRAFT_210115): chlorophyll a/b-binding protein [K08907]
  LHCR8 (FRACYDRAFT_274939): light-harvesting complex I chlorophyll a/b binding protein 4 [K08910]
  LHCR1 (FRACYDRAFT_278371): light-harvesting complex II chlorophyll a/b binding protein 5 [K08916]
  FRACYDRAFT_234556: hypothetical protein [K11353]
  FRACYDRAFT_260908: prenylcysteine alpha-carboxyl methylesterase [K15889; EC 3.1.1.-]

[Modules complete in this genome]
  Tocopherol/tocotorienol biosynthesis, homogentisate + phytyl/geranylgeranyl-PP => tocopherol/tocotorienol (M00112)
  Serine biosynthesis, glycerate-3P => serine (M00020)
  Cysteine biosynthesis, serine => cysteine (M00021)
  C10-C20 isoprenoid biosynthesis, bacteria (M00364)
  C10-C20 isoprenoid biosynthesis, non-plant eukaryotes (M00367)
  Urea cycle (M00029)
  Adenine ribonucleotide biosynthesis, IMP => ADP,ATP (M00049)
  Guanine ribonucleotide biosynthesis, IMP => GDP,GTP (M00050)
  Pyrimidine ribonucleotide biosynthesis, UMP => UDP/UTP,CDP/CTP (M00052)
  Polyamine biosynthesis, arginine => ornithine => putrescine (M00134)
  Deoxyribonucleotide biosynthesis, ADP/GDP/CDP/UDP => dATP/dGTP/dCTP/dUTP (M00053)
  Methionine salvage pathway (M00034)
  Tyrosine biosynthesis, chorismate => arogenate => tyrosine (M00040)
  beta-Oxidation, acyl-CoA synthesis (M00086)
  Glycolysis, core module involving three-carbon compounds (M00002)
  Pentose phosphate pathway (Pentose phosphate cycle) (M00004)
  PRPP biosynthesis, ribose-5P => PRPP (M00005)
  Pentose phosphate pathway, oxidative phase, glucose-6P => ribulose-5P (M00006)
  Glycolysis (Embden-Meyerhof pathway), glucose => pyruvate (M00001)
  Pentose phosphate pathway, non-oxidative phase, fructose-6P => ribose-5P (M00007)
  Heme biosynthesis, plants and bacteria, glutamate => heme (M00121)
  C5 isoprenoid biosynthesis, mevalonate pathway (M00095)
  C5 isoprenoid biosynthesis, non-mevalonate pathway (M00096)
  Acylglycerol degradation (M00098)
  UDP-Glc biosynthesis, Glc => UDP-Glc (M00549)
  Glycine cleavage system (M00621)
  Fatty acid biosynthesis, initiation (M00082)
  Fatty acid biosynthesis, elongation (M00083)
  CAM (Crassulacean acid metabolism), dark (M00168)
  Pyruvate oxidation, pyruvate => acetyl-CoA (M00307)
  beta-Oxidation (M00087)
  Phosphatidylethanolamine (PE) biosynthesis, ethanolamine => PE (M00092)
  Arginine biosynthesis, ornithine => arginine (M00844)
  Lipoic acid biosynthesis, plants and bacteria, octanoyl-ACP => dihydrolipoyl-E2/H (M00881)
  Phenylalanine biosynthesis, chorismate => arogenate => phenylalanine (M00910)
  Pyrimidine deoxyribonucleotide biosynthesis, UDP => dTTP (M00938)
  Proline metabolism (M00972)
  Adenine ribonucleotide degradation, AMP => Urate (M00958)
  GDP-L-Fuc biosynthesis, GDP-Man => GDP-L-Fuc (M01016)
  UDP-GlcA/GalA biosynthesis, UDP-Glc => UDP-GlcA => UDP-GalA (M00999)
  UDP-L-Rha biosynthesis, UDP-Glc => UDP-L-Rha (M01021)
  UDP-Galf biosynthesis, UDP-Glc => UDP-Galf (M01004)

[Related pathways]
  Glycolysis / Gluconeogenesis; Citrate cycle (TCA cycle); Pentose phosphate pathway; Pentose and glucuronate interconversions; Fructose and mannose metabolism; Galactose metabolism; Ascorbate and aldarate metabolism; Fatty acid biosynthesis; Fatty acid elongation; Fatty acid degradation; Steroid biosynthesis; Ubiquinone and other terpenoid-quinone biosynthesis; Oxidative phosphorylation; Photosynthesis; Arginine biosynthesis; Purine metabolism; Caffeine metabolism; Pyrimidine metabolism; Alanine, aspartate and glutamate metabolism; Glycine, serine and threonine metabolism; Monobactam biosynthesis; Cysteine and methionine metabolism; Valine, leucine and isoleucine degradation; Valine, leucine and isoleucine biosynthesis; Lysine biosynthesis; Lysine degradation; Arginine and proline metabolism; Histidine metabolism; Tyrosine metabolism; Phenylalanine metabolism; Tryptophan metabolism; Phenylalanine, tyrosine and tryptophan biosynthesis; beta-Alanine metabolism; Taurine and hypotaurine metabolism; Phosphonate and phosphinate metabolism; Selenocompound metabolism; Cyanoamino acid metabolism; D-Amino acid metabolism; Glutathione metabolism; Starch and sucrose metabolism; N-Glycan biosynthesis; Other glycan degradation; Various types of N-glycan biosynthesis; Other types of O-glycan biosynthesis; Amino sugar and nucleotide sugar metabolism; Polyketide sugar unit biosynthesis; Glycosaminoglycan degradation; Biosynthesis of various nucleotide sugars; Exopolysaccharide biosynthesis; Glycerolipid metabolism; Inositol phosphate metabolism; Glycosylphosphatidylinositol (GPI)-anchor biosynthesis; Glycerophospholipid metabolism; Ether lipid metabolism; Sulfoquinovose metabolism; Arachidonic acid metabolism; alpha-Linolenic acid metabolism; Sphingolipid metabolism; Glycosphingolipid biosynthesis - globo and isoglobo series; Glycosphingolipid biosynthesis - ganglio series; Pyruvate metabolism; Glyoxylate and dicarboxylate metabolism; Propanoate metabolism; Butanoate metabolism; C5-Branched dibasic acid metabolism; One carbon pool by folate; Carbon fixation by Calvin cycle; Thiamine metabolism; Riboflavin metabolism; Vitamin B6 metabolism; Nicotinate and nicotinamide metabolism; Pantothenate and CoA biosynthesis; Biotin metabolism; Lipoic acid metabolism; Folate biosynthesis; Porphyrin metabolism; Terpenoid backbone biosynthesis; Nitrogen metabolism; Sulfur metabolism; Biosynthesis of various plant secondary metabolites; Biosynthesis of unsaturated fatty acids
